One subsystem of smallmodel (opencobra/cobratoolbox), a genome-scale metabolic model of Homo sapiens: 17 reactions and 10 genes.

1. Arginine Decarboxylase, Mitochondrial, EC 4.1.1.19
   L-Arginine → CO2 + Agmatine  (mitochondrion)
   Genes: AZIN2

2. Agmatinase, Mitochondrial, EC 3.5.3.11
   H2O + Agmatine → Putrescine + Urea  (mitochondrion)
   Genes: AGMAT

3. L-Glutamate 5-Semialdehyde Dehydratase, Reversible, Mitochondrial
   L-Glutamate 5-semialdehyde ⇌ H2O + 1-Pyrroline-5-carboxylate  (mitochondrion)

4. Pyrroline-5-Carboxylate Reductase, Mitochondrial, EC 1.5.1.2
   Nicotinamide adenine dinucleotide phosphate - reduced + 1-Pyrroline-5-carboxylate → Nicotinamide adenine dinucleotide phosphate + L-Proline  (mitochondrion)
   Genes: PYCR1 or PYCR1

5. Proline Dehydrogenase, Mitochondrial, EC 1.5.-.-, 1.5.99.8
   Flavin adenine dinucleotide oxidized + L-Proline → Flavin adenine dinucleotide reduced + 1-Pyrroline-5-carboxylate  (mitochondrion)
   Genes: PRODH

6. Pyrroline-5-Carboxylate Reductase, Mitochondrial, EC 1.5.1.2, 1.5.99.8
   Nicotinamide adenine dinucleotide - reduced + 1-Pyrroline-5-carboxylate → Nicotinamide adenine dinucleotide + L-Proline  (mitochondrion)
   Genes: PYCR1 or PYCR1

7. L-Proline, 2-Oxoglutarate:Oxygen Oxidoreductase (4-Hydroxylating)
   O2 + 2-Oxoglutarate + L-Proline → CO2 + Succinate + Trans 4 Hydroxy L proline  (mitochondrion)
   Genes: P4HA2 or P4HA1 or P4HA3

8. Trans-4-Hydroxy-L-Proline:NAD+ 5-Oxidoreductase
   Nicotinamide adenine dinucleotide + Trans 4 Hydroxy L proline ⇌ Nicotinamide adenine dinucleotide - reduced + L 1 Pyrroline 3 hydroxy 5 carboxylate  (mitochondrion)
   Genes: PYCR2 or PYCR1

9. L-1-Pyrroline-3-Hydroxy-5-Carboxylate Dehydrogenase, EC 1.2.1.88, 1.5.1, 1.5.1.12
   2 H2O + Nicotinamide adenine dinucleotide + L 1 Pyrroline 3 hydroxy 5 carboxylate → Nicotinamide adenine dinucleotide - reduced + L erythro 4 Hydroxyglutamate  (mitochondrion)
   Genes: ALDH4A1 or ALDH4A1

10. L-Erythro-4-Hydroxyglutamate:2-Oxoglutarate Aminotransferase 2, Mitochondrial
   L erythro 4 Hydroxyglutamate + Oxaloacetate → L-Aspartate + 4 Hydroxy 2 oxoglutarate  (mitochondrion)
   Genes: GOT2

11. 2-Dehydro-3-Deoxy-Phosphogluconate Aldolase, Mitochondrial, EC 4.1.3.16, 4.1.3.42
   4 Hydroxy 2 oxoglutarate ⇌ Pyruvate + Glyoxylate  (mitochondrion)

12. L-Erythro-4-Hydroxyglutamate:2-Oxoglutarate Aminotransferase, Mitochondrial, EC 2.6.1.23
   2-Oxoglutarate + L erythro 4 Hydroxyglutamate → L-Glutamate + 4 Hydroxy 2 oxoglutarate  (mitochondrion)
   Genes: GOT2

13. L-1-Pyrroline-3-Hydroxy-5-Carboxylate:NADP+ Oxidoreductase, EC 1.2.1.88
   2 H2O + Nicotinamide adenine dinucleotide phosphate + L 1 Pyrroline 3 hydroxy 5 carboxylate ⇌ Nicotinamide adenine dinucleotide phosphate - reduced + L erythro 4 Hydroxyglutamate  (mitochondrion)
   Genes: ALDH4A1

14. L-1-Pyrroline-3-Hydroxy-5-Carboxylate Spontaneous Conversion to L-4-Hydroxyglutamate Semialdehyde, Mitochondrial
   H2O + L 1 Pyrroline 3 hydroxy 5 carboxylate ⇌ L 4 Hydroxyglutamate semialdehyde  (mitochondrion)

15. L-4-Hydroxyglutamate Semialdehyde Dehydrogenase, Mitochondrial, EC 1.2.1, 1.2.1.88
   H2O + Nicotinamide adenine dinucleotide + L 4 Hydroxyglutamate semialdehyde → Nicotinamide adenine dinucleotide - reduced + L erythro 4 Hydroxyglutamate  (mitochondrion)
   Genes: ALDH4A1 or ALDH4A1

16. Trans-4-Hydroxy-L-Proline:NADP+ 5-Oxidoreductase
   Nicotinamide adenine dinucleotide phosphate + Trans 4 Hydroxy L proline → Nicotinamide adenine dinucleotide phosphate - reduced + L 1 Pyrroline 3 hydroxy 5 carboxylate  (mitochondrion)
   Genes: PYCR2 or PYCR1

17. HMR 4783
   O2 + Trans 4 Hydroxy L proline → 2 H2O + L 1 Pyrroline 3 hydroxy 5 carboxylate  (mitochondrion)

Genes: ALDH4A1, AGMAT, AZIN2, GOT2, PYCR1, PRODH, PYCR2, P4HA2, P4HA1, P4HA3

Subsystem: Arginine and proline metabolism